Metabolic pathways - Lysobacter soli (part 3 of 8)
KEGG pathway lsol01100
Organism: Lysobacter soli (Prokaryotes > Bacteria > other Gammaproteobacteria > Lysobacter)
Derived from the reference map by orthology, which does not show that the pathway is active here.

PreQ1 biosynthesis, GTP => 7-Aminomethyl-7-deazaguanine (module M00988, complete in this genome)
Step 5: 7,8-Dihydroneopterin 3'-triphosphate <=> 6-Carboxy-5,6,7,8-tetrahydropterin. 7,8-Dihydroneopterin 3'-triphosphate + H2O <=> 6-Carboxy-5,6,7,8-tetrahydropterin + Acetaldehyde + Triphosphate (R09959, EC 4.1.2.50). Catalysed by 6-pyruvoyltetrahydropterin/6-carboxytetrahydropterin synthase: queD (GOY17_16660).
Step 6: 6-Carboxy-5,6,7,8-tetrahydropterin <=> 7-Carboxy-7-carbaguanine. 6-Carboxy-5,6,7,8-tetrahydropterin <=> 7-Carboxy-7-carbaguanine + Ammonia (R10002, EC 4.3.99.3). Catalysed by 7-carboxy-7-deazaguanine synthase: queE (GOY17_04215).
Step 7: 7-Carboxy-7-carbaguanine <=> 7-Cyano-7-carbaguanine. 2 ATP + Ammonia + 7-Carboxy-7-carbaguanine <=> 2 AMP + 2 Diphosphate + 7-Cyano-7-carbaguanine (R09978, EC 6.3.4.20). Catalysed by 7-cyano-7-deazaguanine synthase: queC (GOY17_04220).
Step 8: 7-Cyano-7-carbaguanine <=> 7-Aminomethyl-7-carbaguanine. 7-Aminomethyl-7-carbaguanine + 2 NADP+ <=> 7-Cyano-7-carbaguanine + 2 NADPH + 2 H+ (R07605, EC 1.7.1.13). Catalysed by 7-cyano-7-deazaguanine reductase: queF (GOY17_18435).

Shikimate pathway, phosphoenolpyruvate + erythrose-4P => chorismate (module M00022, complete in this genome)
Step 1: Phosphoenolpyruvate + D-Erythrose 4-phosphate <=> 2-Dehydro-3-deoxy-D-arabino-heptonate 7-phosphate. Phosphoenolpyruvate + D-Erythrose 4-phosphate + H2O <=> 2-Dehydro-3-deoxy-D-arabino-heptonate 7-phosphate + Orthophosphate (R01826, EC 2.5.1.54). Catalysed by 3-deoxy-7-phosphoheptulonate synthase: GOY17_05110.
Step 2: 2-Dehydro-3-deoxy-D-arabino-heptonate 7-phosphate <=> 3-Dehydroquinate. 2-Dehydro-3-deoxy-D-arabino-heptonate 7-phosphate <=> 3-Dehydroquinate + Orthophosphate (R03083, EC 4.2.3.4). Catalysed by 3-dehydroquinate synthase: GOY17_14815.
Step 3: 3-Dehydroquinate <=> 3-Dehydroshikimate. 3-Dehydroquinate <=> 3-Dehydroshikimate + H2O (R03084, EC 4.2.1.10). Catalysed by 3-dehydroquinate dehydratase II: aroQ (GOY17_16425).
Step 4: 3-Dehydroshikimate <=> Shikimate. Shikimate + NADP+ <=> 3-Dehydroshikimate + NADPH + H+ (R02413, EC 1.1.1.25). Catalysed by shikimate dehydrogenase: aroE (GOY17_01055).
Step 5: Shikimate <=> Shikimate 3-phosphate. ATP + Shikimate <=> ADP + Shikimate 3-phosphate (R02412, EC 2.7.1.71). Catalysed by shikimate kinase: aroK (GOY17_14810).
Step 6: Shikimate 3-phosphate <=> 5-O-(1-Carboxyvinyl)-3-phosphoshikimate. Phosphoenolpyruvate + Shikimate 3-phosphate <=> Orthophosphate + 5-O-(1-Carboxyvinyl)-3-phosphoshikimate (R03460, EC 2.5.1.19). Catalysed by 3-phosphoshikimate 1-carboxyvinyltransferase: aroA (GOY17_11030).
Step 7: 5-O-(1-Carboxyvinyl)-3-phosphoshikimate <=> Chorismate. 5-O-(1-Carboxyvinyl)-3-phosphoshikimate <=> Chorismate + Orthophosphate (R01714, EC 4.2.3.5). Catalysed by chorismate synthase: aroC (GOY17_07010).

UDP-MurNAc biosynthesis, Fru-6P => UDP-MurNAc (module M00995, complete in this genome)
Step 1: D-Fructose 6-phosphate <=> D-Glucosamine 6-phosphate. L-Glutamine + D-Fructose 6-phosphate <=> L-Glutamate + D-Glucosamine 6-phosphate (R00768, EC 2.6.1.16). Catalysed by glutamine---fructose-6-phosphate transaminase (isomerizing): GOY17_00860, glmS (GOY17_01665).
Step 2: D-Glucosamine 6-phosphate <=> alpha-D-Glucosamine 1-phosphate. alpha-D-Glucosamine 1-phosphate <=> D-Glucosamine 6-phosphate (R02060, EC 5.4.2.10). Catalysed by phosphoglucosamine mutase: glmM (GOY17_07065).
Step 3: alpha-D-Glucosamine 1-phosphate <=> N-Acetyl-alpha-D-glucosamine 1-phosphate. Acetyl-CoA + alpha-D-Glucosamine 1-phosphate <=> CoA + N-Acetyl-alpha-D-glucosamine 1-phosphate (R05332, EC 2.3.1.157). Catalysed by bifunctional UDP-N-acetylglucosamine pyrophosphorylase / glucosamine-1-phosphate N-acetyltransferase: glmU (GOY17_16905).
Step 4: N-Acetyl-alpha-D-glucosamine 1-phosphate <=> UDP-N-acetyl-alpha-D-glucosamine. UTP + N-Acetyl-alpha-D-glucosamine 1-phosphate <=> Diphosphate + UDP-N-acetyl-alpha-D-glucosamine (R00416, EC 2.7.7.23). Catalysed by bifunctional UDP-N-acetylglucosamine pyrophosphorylase / glucosamine-1-phosphate N-acetyltransferase: glmU.
Step 5: UDP-N-acetyl-alpha-D-glucosamine <=> UDP-N-acetyl-3-(1-carboxyvinyl)-D-glucosamine. Phosphoenolpyruvate + UDP-N-acetyl-alpha-D-glucosamine <=> UDP-N-acetyl-3-(1-carboxyvinyl)-D-glucosamine + Orthophosphate (R00660, EC 2.5.1.7). Catalysed by UDP-N-acetylglucosamine 1-carboxyvinyltransferase: murA (GOY17_14635).
Step 6: UDP-N-acetyl-3-(1-carboxyvinyl)-D-glucosamine <=> UDP-N-acetylmuramate. UDP-N-acetylmuramate + NAD+ <=> UDP-N-acetyl-3-(1-carboxyvinyl)-D-glucosamine + NADH + H+ (R03191, EC 1.3.1.98). Catalysed by UDP-N-acetylmuramate dehydrogenase: murB (GOY17_12390). Alternatively: UDP-N-acetylmuramate + NADP+ <=> UDP-N-acetyl-3-(1-carboxyvinyl)-D-glucosamine + NADPH + H+ (R03192, EC 1.3.1.98). Catalysed by UDP-N-acetylmuramate dehydrogenase: murB.

Tryptophan biosynthesis, chorismate => tryptophan (module M00023, complete in this genome)
Step 1: Chorismate <=> Anthranilate. Chorismate + Ammonia <=> Anthranilate + Pyruvate + H2O (R00985, EC 4.1.3.27). Catalysed by anthranilate synthase component I: GOY17_03280; anthranilate synthase component II: GOY17_03305. Alternatively: Chorismate + L-Glutamine <=> Anthranilate + Pyruvate + L-Glutamate (R00986, EC 4.1.3.27). Catalysed by anthranilate synthase component I: GOY17_03280; anthranilate synthase component II: GOY17_03305.
Step 2: Anthranilate <=> N-(5-Phospho-D-ribosyl)anthranilate. N-(5-Phospho-D-ribosyl)anthranilate + Diphosphate <=> Anthranilate + 5-Phospho-alpha-D-ribose 1-diphosphate (R01073, EC 2.4.2.18). Catalysed by anthranilate phosphoribosyltransferase: trpD (GOY17_03310).
Step 3: N-(5-Phospho-D-ribosyl)anthranilate <=> 1-(2-Carboxyphenylamino)-1-deoxy-D-ribulose 5-phosphate (R03509, EC 5.3.1.24). Catalysed by phosphoribosylanthranilate isomerase: GOY17_07040.
Step 4: 1-(2-Carboxyphenylamino)-1-deoxy-D-ribulose 5-phosphate <=> Indoleglycerol phosphate. 1-(2-Carboxyphenylamino)-1-deoxy-D-ribulose 5-phosphate <=> Indoleglycerol phosphate + CO2 + H2O (R03508, EC 4.1.1.48). Catalysed by indole-3-glycerol phosphate synthase: trpC (GOY17_03320).
Step 5: Indoleglycerol phosphate <=> L-Tryptophan. L-Serine + Indoleglycerol phosphate <=> L-Tryptophan + D-Glyceraldehyde 3-phosphate + H2O (R02722, EC 4.2.1.20). Catalysed by tryptophan synthase alpha chain: GOY17_07055; tryptophan synthase beta chain: trpB (GOY17_07050).

Glyoxylate cycle (module M00012, complete in this genome)
Step 1: Acetyl-CoA + Oxaloacetate <=> Citrate. Reaction R00351 (GOY17_15900, prpC), as in step 1 of module M00009.
Step 2: Citrate <=> cis-Aconitate. Reaction R01325 (acnA, acnB), as in step 2 of module M00009.
Step 3: cis-Aconitate <=> Isocitrate. Reaction R01900 (acnA, acnB), as in step 2 of module M00009.
Step 4: Isocitrate <=> Glyoxylate. Isocitrate <=> Succinate + Glyoxylate (R00479, EC 4.1.3.1). Catalysed by isocitrate/methylisocitrate lyase: aceA.
Step 5: Acetyl-CoA + Glyoxylate <=> (S)-Malate. (S)-Malate + CoA <=> Acetyl-CoA + H2O + Glyoxylate (R00472, EC 2.3.3.9). Catalysed by malate synthase: GOY17_17990.
Step 6: (S)-Malate <=> Oxaloacetate. Reaction R00342 (GOY17_05140), as in step 10 of module M00009.

Threonine biosynthesis, aspartate => homoserine => threonine (module M00018, complete in this genome)
Step 1: L-Aspartate <=> 4-Phospho-L-aspartate. Reaction R00480 (thrA, GOY17_14350), as in step 1 of module M00016.
Step 2: 4-Phospho-L-aspartate <=> L-Aspartate 4-semialdehyde. Reaction R02291 (GOY17_07025), as in step 2 of module M00016.
Step 3: L-Aspartate 4-semialdehyde <=> L-Homoserine. L-Homoserine + NAD+ <=> L-Aspartate 4-semialdehyde + NADH + H+ (R01773, EC 1.1.1.3). Catalysed by homoserine dehydrogenase: GOY17_14885; bifunctional aspartokinase / homoserine dehydrogenase 1: thrA. Alternatively: L-Homoserine + NADP+ <=> L-Aspartate 4-semialdehyde + NADPH + H+ (R01775, EC 1.1.1.3). Catalysed by homoserine dehydrogenase: GOY17_14885; bifunctional aspartokinase / homoserine dehydrogenase 1: thrA.
Step 4: L-Homoserine <=> O-Phospho-L-homoserine. ATP + L-Homoserine <=> ADP + O-Phospho-L-homoserine (R01771, EC 2.7.1.39). Catalysed by homoserine kinase: GOY17_16235.
Step 5: O-Phospho-L-homoserine <=> L-Threonine. O-Phospho-L-homoserine + H2O <=> L-Threonine + Orthophosphate (R01466, EC 4.2.3.1). Catalysed by threonine synthase: thrC (GOY17_16240), GOY17_16820.

Adenine ribonucleotide degradation, AMP => Urate (module M00958, complete in this genome)
Step 1: AMP <=> IMP. Reaction R00181. No gene is listed for this step.
Step 2: IMP <=> Inosine. IMP + H2O <=> Inosine + Orthophosphate (R01126, EC 3.1.3.5). Catalysed by 5'-nucleotidase: GOY17_07860; 5'/3'-nucleotidase: surE (GOY17_05635).
Step 3: From the substrate of step 1: AMP <=> Adenosine. AMP + H2O <=> Adenosine + Orthophosphate (R00183, EC 3.1.3.5). Catalysed by 5'-nucleotidase: GOY17_07860; 5'/3'-nucleotidase: surE.
Step 4: Adenosine <=> Inosine. Adenosine + H2O <=> Inosine + Ammonia (R01560, EC 3.5.4.4). Catalysed by purine-nucleoside/S-methyl-5'-thioadenosine phosphorylase / adenosine deaminase: pgeF (GOY17_04010).
Step 5: Inosine <=> Hypoxanthine. Inosine + Orthophosphate <=> Hypoxanthine + alpha-D-Ribose 1-phosphate (R01863, EC 2.4.2.1). Catalysed by purine-nucleoside/S-methyl-5'-thioadenosine phosphorylase / adenosine deaminase: pgeF.
Step 6: Hypoxanthine <=> Xanthine. Hypoxanthine + NAD+ + H2O <=> Xanthine + NADH + H+ (R01768, EC 1.17.1.4). Catalysed by xanthine dehydrogenase YagR molybdenum-binding subunit: GOY17_09995; xanthine dehydrogenase YagS FAD-binding subunit: GOY17_09990; xanthine dehydrogenase YagT iron-sulfur-binding subunit: paoA (GOY17_09985).
Step 7: Xanthine <=> Urate. Xanthine + NAD+ + H2O <=> Urate + NADH + H+ (R02103, EC 1.17.1.4). Catalysed by xanthine dehydrogenase YagR molybdenum-binding subunit: GOY17_09995; xanthine dehydrogenase YagS FAD-binding subunit: GOY17_09990; xanthine dehydrogenase YagT iron-sulfur-binding subunit: paoA.

Guanine ribonucleotide biosynthesis, IMP => GDP,GTP (module M00050, complete in this genome)
Step 1: IMP <=> Xanthosine 5'-phosphate. IMP + NAD+ + H2O <=> Xanthosine 5'-phosphate + NADH + H+ (R01130, EC 1.1.1.205). Catalysed by IMP dehydrogenase: guaB (GOY17_08230).
Step 2: Xanthosine 5'-phosphate <=> GMP. ATP + Xanthosine 5'-phosphate + Ammonia <=> AMP + Diphosphate + GMP (R01230, EC 6.3.5.2). Catalysed by GMP synthase (glutamine-hydrolysing): GOY17_00490, guaA (GOY17_08240), GOY17_11170. Alternatively: ATP + Xanthosine 5'-phosphate + L-Glutamine + H2O <=> AMP + Diphosphate + GMP + L-Glutamate (R01231, EC 6.3.5.2). Catalysed by GMP synthase (glutamine-hydrolysing): GOY17_00490, guaA, GOY17_11170.
Step 3: GMP <=> GDP. ATP + GMP <=> ADP + GDP (R00332, EC 2.7.4.8). Catalysed by guanylate kinase: GOY17_15975.
Step 4: GDP <=> GTP. ATP + GDP <=> ADP + GTP (R00330, EC 2.7.4.6). Catalysed by nucleoside-diphosphate kinase: GOY17_08165.

Pyrimidine ribonucleotide biosynthesis, UMP => UDP/UTP,CDP/CTP (module M00052, complete in this genome)
Step 1: UMP <=> UDP. ATP + UMP <=> ADP + UDP (R00158, EC 2.7.4.22). Catalysed by uridylate kinase: GOY17_06095.
Step 2: UDP <=> UTP. ATP + UDP <=> ADP + UTP (R00156, EC 2.7.4.6). Catalysed by nucleoside-diphosphate kinase: GOY17_08165.
Step 3: UTP <=> CTP. ATP + UTP + Ammonia <=> ADP + Orthophosphate + CTP (R00571, EC 6.3.4.2). Catalysed by CTP synthase: GOY17_05590. Alternatively: ATP + UTP + L-Glutamine + H2O <=> ADP + Orthophosphate + CTP + L-Glutamate (R00573, EC 6.3.4.2). Catalysed by CTP synthase: GOY17_05590.
Step 4: CTP <=> CDP. ATP + CDP <=> ADP + CTP (R00570, EC 2.7.4.6). Catalysed by nucleoside-diphosphate kinase: GOY17_08165.

Glucuronate degradation, glucuronate => pyruvate + glyceraldehyde-3P (module M00061, complete in this genome)
Step 1: D-Glucuronate <=> D-Fructuronate (R01482, EC 5.3.1.12). Catalysed by glucuronate isomerase: uxaC (GOY17_02780).
Step 2: D-Fructuronate <=> D-Mannonate. D-Mannonate + NAD+ <=> D-Fructuronate + NADH + H+ (R02454, EC 1.1.1.57). Catalysed by fructuronate reductase: GOY17_02760.
Step 3: D-Mannonate <=> 2-Dehydro-3-deoxy-D-gluconate. D-Mannonate <=> 2-Dehydro-3-deoxy-D-gluconate + H2O (R05606, EC 4.2.1.8). Catalysed by mannonate dehydratase: GOY17_02745.
Step 4: 2-Dehydro-3-deoxy-D-gluconate <=> 2-Dehydro-3-deoxy-6-phospho-D-gluconate. ATP + 2-Dehydro-3-deoxy-D-gluconate <=> ADP + 2-Dehydro-3-deoxy-6-phospho-D-gluconate (R01541, EC 2.7.1.45). Catalysed by 2-dehydro-3-deoxygluconokinase: GOY17_01985.
Step 5: 2-Dehydro-3-deoxy-6-phospho-D-gluconate <=> Pyruvate + D-Glyceraldehyde 3-phosphate. 2-Dehydro-3-deoxy-6-phospho-D-gluconate <=> D-Glyceraldehyde 3-phosphate + Pyruvate (R05605, EC 4.1.2.14). Catalysed by 2-dehydro-3-deoxyphosphogluconate aldolase / (4S)-4-hydroxy-2-oxoglutarate aldolase: eda (GOY17_00835), eda (GOY17_01990).

Histidine degradation, histidine => N-formiminoglutamate => glutamate (module M00045, complete in this genome)
Step 1: L-Histidine <=> Urocanate. L-Histidine <=> Urocanate + Ammonia (R01168, EC 4.3.1.3). Catalysed by histidine ammonia-lyase: GOY17_12105.
Step 2: Urocanate <=> 4-Imidazolone-5-propanoate. 4-Imidazolone-5-propanoate <=> Urocanate + H2O (R02914, EC 4.2.1.49). Catalysed by urocanate hydratase: hutU (GOY17_05440).
Step 3: 4-Imidazolone-5-propanoate <=> N-Formimino-L-glutamate. 4-Imidazolone-5-propanoate + H2O <=> N-Formimino-L-glutamate (R02288, EC 3.5.2.7). Catalysed by imidazolonepropionase: GOY17_05395.
Step 4: N-Formimino-L-glutamate <=> N-Formyl-L-glutamate. N-Formimino-L-glutamate + H2O <=> N-Formyl-L-glutamate + Ammonia (R02286, EC 3.5.3.13). Catalysed by formimidoylglutamate deiminase: GOY17_05400.
Step 5: N-Formyl-L-glutamate <=> L-Glutamate. N-Formyl-L-glutamate + H2O <=> Formate + L-Glutamate (R00525, EC 3.5.1.68). Catalysed by N-formylglutamate deformylase: hutG (GOY17_05570).

NAD biosynthesis, aspartate => quinolinate => NAD (module M00115, complete in this genome)
Step 1: L-Aspartate <=> Iminoaspartate. L-Aspartate + Oxygen <=> Iminoaspartate + Hydrogen peroxide (R00481, EC 1.4.3.16). Catalysed by L-aspartate oxidase: GOY17_09495.
Step 2: Iminoaspartate <=> Quinolinate. Quinolinate + 2 H2O + Orthophosphate <=> Iminoaspartate + Glycerone phosphate (R04292, EC 2.5.1.72). Catalysed by quinolinate synthase: nadA (GOY17_09500).
Step 3: Quinolinate <=> Nicotinate D-ribonucleotide. Nicotinate D-ribonucleotide + Diphosphate + CO2 <=> Quinolinate + 5-Phospho-alpha-D-ribose 1-diphosphate (R03348, EC 2.4.2.19). Catalysed by nicotinate-nucleotide pyrophosphorylase (carboxylating): nadC (GOY17_14135).
Step 4: Nicotinate D-ribonucleotide <=> Deamino-NAD+. ATP + Nicotinate D-ribonucleotide <=> Diphosphate + Deamino-NAD+ (R03005, EC 2.7.7.18). Catalysed by nicotinate-nucleotide adenylyltransferase: nadD (GOY17_05900).
Step 5: Deamino-NAD+ <=> NAD+. ATP + Deamino-NAD+ + L-Glutamine + H2O <=> AMP + Diphosphate + NAD+ + L-Glutamate (R00257, EC 6.3.5.1). Catalysed by NAD+ synthase (glutamine-hydrolysing): GOY17_03995.

Pantothenate biosynthesis, valine/L-aspartate => pantothenate (module M00119, complete in this genome)
Step 1: L-Valine <=> 3-Methyl-2-oxobutanoic acid. Reaction R01214 (GOY17_15215, GOY17_16270), as in step 5 of module M00019.
Step 2: 3-Methyl-2-oxobutanoic acid <=> 2-Dehydropantoate. 5,10-Methylenetetrahydrofolate + 3-Methyl-2-oxobutanoic acid + H2O <=> Tetrahydrofolate + 2-Dehydropantoate (R01226, EC 2.1.2.11). Catalysed by 3-methyl-2-oxobutanoate hydroxymethyltransferase: panB (GOY17_06820).
Step 3: 2-Dehydropantoate <=> (R)-Pantoate. (R)-Pantoate + NADP+ <=> 2-Dehydropantoate + NADPH + H+ (R02472, EC 1.1.1.169). Catalysed by 2-dehydropantoate 2-reductase: panE (GOY17_18605).
Step 4: New starting compound: L-Aspartate <=> beta-Alanine. L-Aspartate <=> beta-Alanine + CO2 (R00489, EC 4.1.1.11). Catalysed by aspartate 1-decarboxylase: GOY17_06830.
Step 5: (R)-Pantoate + beta-Alanine <=> Pantothenate. ATP + (R)-Pantoate + beta-Alanine <=> AMP + Diphosphate + Pantothenate (R02473, EC 6.3.2.1). Catalysed by pantoate--beta-alanine ligase: GOY17_06825.

Biotin biosynthesis, pimeloyl-ACP/CoA => biotin (module M00123, complete in this genome)
Step 1: Pimeloyl-[acyl-carrier protein] <=> 8-Amino-7-oxononanoate. Pimeloyl-[acyl-carrier protein] + L-Alanine <=> 8-Amino-7-oxononanoate + Acyl-carrier protein + CO2 (R10124, EC 2.3.1.47). Catalysed by 8-amino-7-oxononanoate synthase: bioF (GOY17_00390).
Step 2: New starting compound: Pimeloyl-CoA <=> 8-Amino-7-oxononanoate. Pimeloyl-CoA + L-Alanine <=> 8-Amino-7-oxononanoate + CoA + CO2 (R03210, EC 2.3.1.47). Catalysed by 8-amino-7-oxononanoate synthase: bioF.
Step 3: 8-Amino-7-oxononanoate <=> 7,8-Diaminononanoate. S-Adenosyl-L-methionine + 8-Amino-7-oxononanoate <=> S-Adenosyl-4-methylthio-2-oxobutanoate + 7,8-Diaminononanoate (R03231, EC 2.6.1.62). Catalysed by adenosylmethionine---8-amino-7-oxononanoate aminotransferase: GOY17_04405.
Step 4: 7,8-Diaminononanoate <=> Dethiobiotin. ATP + 7,8-Diaminononanoate + CO2 <=> ADP + Orthophosphate + Dethiobiotin (R03182, EC 6.3.3.3). Catalysed by dethiobiotin synthetase: bioD (GOY17_16695).
Step 5: Dethiobiotin <=> Biotin. Dethiobiotin + Sulfur donor + 2 S-Adenosyl-L-methionine + 2 e- + 2 H+ <=> Biotin + 2 L-Methionine + 2 5'-Deoxyadenosine (R01078, EC 2.8.1.6). Catalysed by biotin synthase: bioB (GOY17_00385).

Molybdenum cofactor biosynthesis, GTP => molybdenum cofactor (module M00880, complete in this genome)
Step 1: GTP <=> (8S)-3',8-Cyclo-7,8-dihydroguanosine 5'-triphosphate. GTP + S-Adenosyl-L-methionine + Reduced acceptor <=> (8S)-3',8-Cyclo-7,8-dihydroguanosine 5'-triphosphate + 5'-Deoxyadenosine + L-Methionine + Acceptor (R09394, EC 4.1.99.22). Catalysed by GTP 3',8-cyclase: moaA (GOY17_12730).
Step 2: (8S)-3',8-Cyclo-7,8-dihydroguanosine 5'-triphosphate <=> Precursor Z. (8S)-3',8-Cyclo-7,8-dihydroguanosine 5'-triphosphate + H2O <=> Precursor Z + Diphosphate (R11372, EC 4.6.1.17). Catalysed by cyclic pyranopterin monophosphate synthase: moaC (GOY17_12725).
Step 3: Precursor Z <=> Molybdopterin. Precursor Z + 2 Thiocarboxy-[sulfur-carrier protein] <=> Molybdopterin + 2 Sulfur-carrier protein (R09395, EC 2.8.1.12). Catalysed by molybdopterin synthase catalytic subunit: GOY17_12715.
Step 4: Molybdopterin <=> Adenylated molybdopterin. ATP + Molybdopterin <=> Diphosphate + Adenylated molybdopterin (R09726, EC 2.7.7.75). Catalysed by molybdopterin adenylyltransferase: moaB (GOY17_04800).
Step 5: Adenylated molybdopterin <=> Molybdoenzyme molybdenum cofactor. Adenylated molybdopterin + Molybdate <=> Molybdoenzyme molybdenum cofactor + AMP + H2O (R09735, EC 2.10.1.1). Catalysed by molybdopterin molybdotransferase: GOY17_08205.

Methionine degradation (module M00035, complete in this genome)
Step 1: L-Methionine <=> S-Adenosyl-L-methionine. Orthophosphate + Diphosphate + S-Adenosyl-L-methionine <=> ATP + L-Methionine + H2O (R00177, EC 2.5.1.6). Catalysed by S-adenosylmethionine synthetase: GOY17_15190.
Step 2: S-Adenosyl-L-methionine <=> S-Adenosyl-L-homocysteine. S-Adenosyl-L-methionine + DNA cytosine <=> S-Adenosyl-L-homocysteine + 5-Methylcytosine in DNA (R04858, EC 2.1.1.37). Catalysed by DNA (cytosine-5)-methyltransferase 1: GOY17_14015, dcm (GOY17_18335).
Step 3: S-Adenosyl-L-homocysteine <=> L-Homocysteine. S-Adenosyl-L-homocysteine + H2O <=> Adenosine + L-Homocysteine (R00192, EC 3.13.2.1). Catalysed by adenosylhomocysteinase: GOY17_15195.
Step 4: L-Serine + L-Homocysteine <=> L-Cystathionine. L-Serine + L-Homocysteine <=> L-Cystathionine + H2O (R01290, EC 4.2.1.22). Catalysed by cystathionine beta-synthase: GOY17_03405.

Adenine ribonucleotide biosynthesis, IMP => ADP,ATP (module M00049, complete in this genome)
Step 1: IMP <=> N6-(1,2-Dicarboxyethyl)-AMP. GTP + IMP + L-Aspartate <=> GDP + Orthophosphate + N6-(1,2-Dicarboxyethyl)-AMP (R01135, EC 6.3.4.4). Catalysed by adenylosuccinate synthase: GOY17_05720.
Step 2: N6-(1,2-Dicarboxyethyl)-AMP <=> AMP. N6-(1,2-Dicarboxyethyl)-AMP <=> Fumarate + AMP (R01083, EC 4.3.2.2). Catalysed by adenylosuccinate lyase: purB.
Step 3: AMP <=> ADP. ATP + AMP <=> 2 ADP (R00127, EC 2.7.4.3). Catalysed by adenylate kinase: GOY17_16165.
Step 4: ADP <=> ATP. ATP + NDP <=> ADP + Nucleoside triphosphate (R00331, EC 2.7.4.6). Catalysed by nucleoside-diphosphate kinase: GOY17_08165.

CMP-KDO biosynthesis, ribulose-5P => CMP-KDO (module M00063, complete in this genome)
Step 1: D-Ribulose 5-phosphate <=> D-Arabinose 5-phosphate. D-Arabinose 5-phosphate <=> D-Ribulose 5-phosphate (R01530, EC 5.3.1.13). Catalysed by arabinose-5-phosphate isomerase: GOY17_14645.
Step 2: D-Arabinose 5-phosphate <=> 3-Deoxy-D-manno-octulosonate 8-phosphate. 3-Deoxy-D-manno-octulosonate 8-phosphate + Orthophosphate <=> Phosphoenolpyruvate + D-Arabinose 5-phosphate + H2O (R03254, EC 2.5.1.55). Catalysed by 2-dehydro-3-deoxyphosphooctonate aldolase (KDO 8-P synthase): kdsA (GOY17_05595).
Step 3: 3-Deoxy-D-manno-octulosonate 8-phosphate <=> 3-Deoxy-D-manno-octulosonate. 3-Deoxy-D-manno-octulosonate 8-phosphate + H2O <=> 3-Deoxy-D-manno-octulosonate + Orthophosphate (R03350, EC 3.1.3.45). Catalysed by 3-deoxy-D-manno-octulosonate 8-phosphate phosphatase (KDO 8-P phosphatase): GOY17_14650.
Step 4: 3-Deoxy-D-manno-octulosonate <=> CMP-3-deoxy-D-manno-octulosonate. CTP + 3-Deoxy-D-manno-octulosonate <=> Diphosphate + CMP-3-deoxy-D-manno-octulosonate (R03351, EC 2.7.7.38). Catalysed by 3-deoxy-manno-octulosonate cytidylyltransferase (CMP-KDO synthetase): kdsB (GOY17_11265).

Assimilatory sulfate reduction, sulfate => H2S (module M00176, complete in this genome)
Step 1: Sulfate <=> Adenylyl sulfate. ATP + Sulfate <=> Diphosphate + Adenylyl sulfate (R00529, EC 2.7.7.4). Catalysed by bifunctional enzyme CysN/CysC: cysN (GOY17_14535); sulfate adenylyltransferase subunit 2: cysD (GOY17_14540).
Step 2: Adenylyl sulfate <=> 3'-Phosphoadenylyl sulfate. ATP + Adenylyl sulfate <=> ADP + 3'-Phosphoadenylyl sulfate (R00509, EC 2.7.1.25). Catalysed by bifunctional enzyme CysN/CysC: cysN.
Step 3: 3'-Phosphoadenylyl sulfate <=> Sulfite. Thioredoxin + 3'-Phosphoadenylyl sulfate <=> Thioredoxin disulfide + Sulfite + Adenosine 3',5'-bisphosphate (R02021, EC 1.8.4.8). Catalysed by phosphoadenosine phosphosulfate reductase: GOY17_14555.
Step 4: Sulfite <=> Hydrogen sulfide. Hydrogen sulfide + 3 NADP+ + 3 H2O <=> Sulfite + 3 NADPH + 3 H+ (R00858, EC 1.8.1.2). Catalysed by sulfite reductase (NADPH) flavoprotein alpha-component: GOY17_14510, GOY17_14545; sulfite reductase (NADPH) hemoprotein beta-component: cysI (GOY17_14550).

Glycine cleavage system (module M00621, complete in this genome)
Step 1: Glycine + Lipoylprotein <=> [Protein]-S8-aminomethyldihydrolipoyllysine + CO2 (R03425, EC 1.4.4.2). Catalysed by glycine cleavage system P protein (glycine dehydrogenase): gcvP (GOY17_13025).
Step 2: [Protein]-S8-aminomethyldihydrolipoyllysine + Tetrahydrofolate <=> Dihydrolipoylprotein + 5,10-Methylenetetrahydrofolate + Ammonia (R04125, EC 2.1.2.10). Catalysed by glycine cleavage system T protein (aminomethyltransferase): gcvT (GOY17_15075).
Step 3: Dihydrolipoylprotein <=> Lipoylprotein. Dihydrolipoylprotein + NAD+ <=> Lipoylprotein + NADH + H+ (R03815, EC 1.8.1.4). Catalysed by dihydrolipoyl dehydrogenase: lpdA.
Step 4: From the substrate of step 2: Glycine + Tetrahydrofolate <=> Ammonia + 5,10-Methylenetetrahydrofolate. Glycine + Tetrahydrofolate + NAD+ <=> 5,10-Methylenetetrahydrofolate + Ammonia + CO2 + NADH + H+ (R01221, EC 1.4.1.27). Catalysed by glycine cleavage system P protein (glycine dehydrogenase): gcvP; dihydrolipoyl dehydrogenase: lpdA; glycine cleavage system T protein (aminomethyltransferase): gcvT; glycine cleavage system H protein: gcvH (GOY17_15070).

Leucine biosynthesis, 2-oxoisovalerate => 2-oxoisocaproate (module M00432, complete in this genome)
Step 1: 3-Methyl-2-oxobutanoic acid + Acetyl-CoA <=> alpha-Isopropylmalate. alpha-Isopropylmalate + CoA <=> Acetyl-CoA + 3-Methyl-2-oxobutanoic acid + H2O (R01213, EC 2.3.3.13). Catalysed by 2-isopropylmalate synthase: GOY17_16280.
Step 2: alpha-Isopropylmalate => (2R,3S)-3-Isopropylmalate. alpha-Isopropylmalate <=> 2-Isopropylmaleate + H2O (R03968, EC 4.2.1.33). Catalysed by 3-isopropylmalate/(R)-2-methylmalate dehydratase large subunit: leuC (GOY17_16285); 3-isopropylmalate/(R)-2-methylmalate dehydratase small subunit: leuD (GOY17_16290). Then: (2R,3S)-3-Isopropylmalate <=> 2-Isopropylmaleate + H2O (R04001, EC 4.2.1.33). Catalysed by 3-isopropylmalate/(R)-2-methylmalate dehydratase large subunit: leuC; 3-isopropylmalate/(R)-2-methylmalate dehydratase small subunit: leuD.
Step 3: (2R,3S)-3-Isopropylmalate <=> 4-Methyl-2-oxopentanoate. (2R,3S)-3-Isopropylmalate + NAD+ <=> (2S)-2-Isopropyl-3-oxosuccinate + NADH + H+ (R04426, EC 1.1.1.85). Catalysed by 3-isopropylmalate dehydrogenase: leuB (GOY17_16295). Then: 4-Methyl-2-oxopentanoate + CO2 <=> (2S)-2-Isopropyl-3-oxosuccinate (R01652). Non-enzymatic.

Fatty acid biosynthesis, initiation (module M00082, complete in this genome)
Step 1: Acetyl-CoA <=> Malonyl-CoA. ATP + Acetyl-CoA + HCO3- <=> ADP + Orthophosphate + Malonyl-CoA (R00742, EC 6.4.1.2). Catalysed by acetyl-CoA carboxylase, biotin carboxylase subunit: accC (GOY17_16435); acetyl-CoA carboxylase carboxyl transferase subunit alpha: GOY17_06000; acetyl-CoA carboxylase carboxyl transferase subunit beta: GOY17_07060; acetyl-CoA carboxylase biotin carboxyl carrier protein: GOY17_16430.
Step 2: Malonyl-CoA <=> Malonyl-[acyl-carrier protein]. Malonyl-CoA + Acyl-carrier protein <=> CoA + Malonyl-[acyl-carrier protein] (R01626, EC 2.3.1.39). Catalysed by [acyl-carrier-protein] S-malonyltransferase: fabD (GOY17_12625).
Step 3: From the substrate of step 1: Acetyl-CoA <=> Acetyl-[acyl-carrier protein]. Reaction R01624. No gene is listed for this step.
Step 4: Acetyl-[acyl-carrier protein] + Malonyl-[acyl-carrier protein] <=> Acetoacetyl-[acp]. Reaction R04355 (GOY17_01185, fabF), as in step 1 of module M00083.
  Alternative to steps 3-4: Acetyl-CoA + Malonyl-[acyl-carrier protein] <=> Acetoacetyl-[acp]. Acetyl-CoA + Malonyl-[acyl-carrier protein] <=> Acetoacetyl-[acp] + CoA + CO2 (R10707, EC 2.3.1.180). Catalysed by 3-oxoacyl-[acyl-carrier-protein] synthase III: fabH (GOY17_12630).

dTDP-L-Rha biosynthesis, Glc-1P => dTDP-L-Rha (module M00793, complete in this genome)
Step 1: D-Glucose 1-phosphate <=> dTDP-glucose. dTTP + D-Glucose 1-phosphate <=> Diphosphate + dTDP-glucose (R02328, EC 2.7.7.24). Catalysed by glucose-1-phosphate thymidylyltransferase: rfbA (GOY17_14305).
Step 2: dTDP-glucose <=> dTDP-4-oxo-6-deoxy-D-glucose. dTDP-glucose <=> dTDP-4-oxo-6-deoxy-D-glucose + H2O (R06513, EC 4.2.1.46). Catalysed by dTDP-glucose 4,6-dehydratase: rfbB (GOY17_14310).
Step 3: dTDP-4-oxo-6-deoxy-D-glucose <=> dTDP-4-dehydro-beta-L-rhamnose (R06514, EC 5.1.3.13). Catalysed by dTDP-4-dehydrorhamnose 3,5-epimerase: rfbC (GOY17_14300).
Step 4: dTDP-4-dehydro-beta-L-rhamnose <=> dTDP-L-rhamnose. dTDP-L-rhamnose + NADP+ <=> dTDP-4-dehydro-beta-L-rhamnose + NADPH + H+ (R02777, EC 1.1.1.133). Catalysed by dTDP-4-dehydrorhamnose reductase: rfbD (GOY17_14295).

Lipoic acid biosynthesis, plants and bacteria, octanoyl-ACP => dihydrolipoyl-E2/H (module M00881, complete in this genome)
Step 1: Octanoyl-[acp] <=> [Lipoyl-carrier protein E2]-N6-octanoyl-L-lysine. Octanoyl-[acp] + Lipoyl-carrier protein E2 <=> [Lipoyl-carrier protein E2]-N6-octanoyl-L-lysine + Acyl-carrier protein (R12427, EC 2.3.1.181). Catalysed by lipoyl(octanoyl) transferase: lipB (GOY17_02275).
Step 2: [Lipoyl-carrier protein E2]-N6-octanoyl-L-lysine <=> Enzyme N6-(dihydrolipoyl)lysine. [Lipoyl-carrier protein E2]-N6-octanoyl-L-lysine + [Fe-S] cluster scaffold protein carrying a [4Fe-4S]2+ cluster + 2 S-Adenosyl-L-methionine + 2 Reduced [2Fe-2S] ferredoxin + 8 H+ <=> Enzyme N6-(dihydrolipoyl)lysine + [Fe-S] cluster scaffold protein + 2 Hydrogen sulfide + 4 Fe2+ + 2 L-Methionine + 2 5'-Deoxyadenosine + 2 Oxidized [2Fe-2S] ferredoxin (R12423, EC 2.8.1.8). Catalysed by lipoyl synthase: lipA (GOY17_02280).
Step 3: From the substrate of step 1: Octanoyl-[acp] <=> [Glycine cleavage system H]-N6-octanoyl-L-lysine. Octanoyl-[acp] + Glycine cleavage system H <=> [Glycine cleavage system H]-N6-octanoyl-L-lysine + Acyl-carrier protein (R12428, EC 2.3.1.181). Catalysed by lipoyl(octanoyl) transferase: lipB.
Step 4: [Glycine cleavage system H]-N6-octanoyl-L-lysine <=> Dihydrolipoylprotein. [Glycine cleavage system H]-N6-octanoyl-L-lysine + [Fe-S] cluster scaffold protein carrying a [4Fe-4S]2+ cluster + 2 S-Adenosyl-L-methionine + 2 Reduced [2Fe-2S] ferredoxin + 8 H+ <=> Dihydrolipoylprotein + [Fe-S] cluster scaffold protein + 2 Hydrogen sulfide + 4 Fe2+ + 2 L-Methionine + 2 5'-Deoxyadenosine + 2 Oxidized [2Fe-2S] ferredoxin (R12424, EC 2.8.1.8). Catalysed by lipoyl synthase: lipA.

Guanine ribonucleotide degradation, GMP => Urate (module M00959, complete in this genome)
Step 1: GMP <=> Guanosine. GMP + H2O <=> Guanosine + Orthophosphate (R01227, EC 3.1.3.5). Catalysed by 5'-nucleotidase: GOY17_07860; 5'/3'-nucleotidase: surE.
Step 2: Guanosine <=> Guanine. Guanosine + Orthophosphate <=> Guanine + alpha-D-Ribose 1-phosphate (R02147, EC 2.4.2.1). Catalysed by purine-nucleoside/S-methyl-5'-thioadenosine phosphorylase / adenosine deaminase: pgeF.
Step 3: Guanine <=> Xanthine. Guanine + H2O <=> Xanthine + Ammonia (R01676, EC 3.5.4.3). Catalysed by guanine deaminase: GOY17_12205.
Step 4: Xanthine <=> Urate. Reaction R02103 (GOY17_09995, GOY17_09990, paoA), as in step 7 of module M00958.

GDP-DDmanHep biosynthesis, sedoheptulose-7P => GDP-DDmanHep (module M01028, complete in this genome)
Step 1: Sedoheptulose 7-phosphate <=> D-glycero-alpha-D-manno-Heptose 7-phosphate (R09769, EC 5.3.1.28). Catalysed by D-sedoheptulose 7-phosphate isomerase: GOY17_03455.
Step 2: D-glycero-alpha-D-manno-Heptose 7-phosphate <=> D-glycero-alpha-D-manno-Heptose 1,7-bisphosphate. D-glycero-alpha-D-manno-Heptose 7-phosphate + ATP <=> D-glycero-alpha-D-manno-Heptose 1,7-bisphosphate + ADP (R09770, EC 2.7.1.168). Catalysed by D-glycero-alpha-D-manno-heptose-7-phosphate kinase: GOY17_03450.
Step 3: D-glycero-alpha-D-manno-Heptose 1,7-bisphosphate <=> D-glycero-alpha-D-manno-Heptose 1-phosphate. D-glycero-alpha-D-manno-Heptose 1,7-bisphosphate + H2O <=> D-glycero-alpha-D-manno-Heptose 1-phosphate + Orthophosphate (R09771, EC 3.1.3.83). Catalysed by D-glycero-D-manno-heptose 1,7-bisphosphate phosphatase: gmhB (GOY17_03465).
Step 4: D-glycero-alpha-D-manno-Heptose 1-phosphate <=> GDP-D-glycero-alpha-D-manno-heptose. D-glycero-alpha-D-manno-Heptose 1-phosphate + GTP <=> GDP-D-glycero-alpha-D-manno-heptose + Diphosphate (R09772, EC 2.7.7.71). Catalysed by D-glycero-alpha-D-manno-heptose 1-phosphate guanylyltransferase: GOY17_03460.
